Path2Models BMID000000141155: Reactions with no subsystem (part 7 of 7)
Organism: Burkholderia cenocepacia (strain HI2424)
905 reactions and 853 genes.

772. MNXR61747_i, EC 3.4.11.5
   L-proline + a peptide ⇌ a L-prolyl peptide + H2O  (intracellular)
   Genes: MetaCyc_GHR7_4189_MONOMER or MetaCyc_GHR7_5199_MONOMER

773. MNXR61809_i, EC 3.4.24.57
   H2O + a O-sialoglycoprotein ⇌ a peptide  (intracellular)
   Genes: MetaCyc_GHR7_3954_MONOMER

774. ATP:protein phosphotransferase (MNXR59119_i), EC 2.7.1.13, 2.7.11.1, 2.7.11.10, 2.7.11.11, 2.7.11.12, 2.7.11.13, 2.7.11.17, 2.7.11.21, 2.7.11.22, 2.7.11.24, 2.7.11.25, 2.7.11.30, 2.7.11.8, 2.7.11.9, 2.7.12.1, 2.7.12.2
   ATP + protein polypeptide chain ⇌ a phosphoprotein + ADP  (intracellular)
   Genes: MetaCyc_GHR7_6498_MONOMER or MetaCyc_GHR7_5061_MONOMER or MetaCyc_GHR7_5800_MONOMER or MetaCyc_GHR7_1659_MONOMER or MetaCyc_GHR7_2865_MONOMER or MetaCyc_GHR7_3144_MONOMER
   KEGG R00162

775. MNXR444_i, EC 4.2.1.3
   H2O + cis-aconitate(3-) ⇌ D-threo-isocitrate(3-)  (intracellular)
   Genes: MetaCyc_GHR7_4002_MONOMER or MetaCyc_GHR7_4769_MONOMER or MetaCyc_GHR7_5595_MONOMER

776. RXN-14047
   citrate ⇌ D-threo-isocitrate(3-)  (intracellular)
   Genes: MetaCyc_GHR7_4002_MONOMER or MetaCyc_GHR7_4769_MONOMER or MetaCyc_GHR7_5595_MONOMER

777. MNXR61965_i, EC 5.3.1.12
   keto-D-fructuronate ⇌ D-glucuronate  (intracellular)

778. MNXR22800_i
   2 a biotinylated [BCCP monomer] ⇌ a biotinylated [BCCP dimer]  (intracellular)

779. MNXR21031_i
   (5-hydroxyindol-3-yl)acetaldehyde + L-cysteine zwitterion ⇌ 5-hydroxyindole thiazolidine carboxylate + H2O  (intracellular)

780. Acetaldehyde oxime hydro-lyase (MNXR15166_i), EC 4.99.1.5
   H2O + a nitrile ⇌ aldoxime  (intracellular)
   Genes: Bcen2424_4286
   KEGG R02827

781. citrate hydroxymutase (MNXR30608_i), EC 4.2.1.3
   isocitrate(3-) ⇌ citrate  (intracellular)
   Genes: Bcen2424_3928 or Bcen2424_4695 or Bcen2424_5515
   KEGG R01324

782. 3-isopropylmalate dehydratase (MNXR6217_i), EC 4.2.1.33
   (2S)-2-isopropylmalate(2-) ⇌ (2R,3S)-3-isopropylmalate(2-)  (intracellular)
   Genes: Bcen2424_3949 or Bcen2424_3951 or MetaCyc_GHR7_4023_MONOMER or MetaCyc_GHR7_4025_MONOMER
   KEGG R10170

783. MNXR62415_i, EC 3.2.1.52
   H2O + an N-acetyl-D-galactosalaminyl-[glycoprotein] ⇌ Polysaccharide + N-acetyl-beta-D-galactosamine  (intracellular)
   Genes: MetaCyc_GHR7_1172_MONOMER or MetaCyc_GHR7_2892_MONOMER

784. 4-hydroxy-3-methoxycinnamoyl-sugar hydrolase (MNXR60385_i), EC 3.1.1.73
   2 H(+) + Polysaccharide + ferulate ⇌ feruloyl-polysaccharide + H2O  (intracellular)
   Genes: MetaCyc_GHR7_6614_MONOMER or MetaCyc_GHR7_5711_MONOMER
   KEGG R07292

785. aryl-sulfate sulfohydrolase (MNXR59230_i), EC 3.1.6.1
   H(+) + phenol + sulfate ⇌ aryl sulfate + H2O  (intracellular)
   Genes: MetaCyc_GHR7_5147_MONOMER or MetaCyc_GHR7_804_MONOMER
   KEGG R01243

786. MNXR36219_i, EC 2.7.1.145
   2'-deoxynucleoside 5'-phosphate (0) + ADP ⇌ ATP + deoxyribonucleoside  (intracellular)
   Genes: MetaCyc_GHR7_779_MONOMER

787. MNXR63871_i
   ADP + single-stranded DNA + phosphate ⇌ a supercoiled duplex DNA + ATP  (intracellular)
   Genes: MetaCyc_GHR7_4463_MONOMER or MetaCyc_GHR7_154_MONOMER or MetaCyc_GHR7_357_MONOMER or MetaCyc_GHR7_747_MONOMER or MetaCyc_GHR7_1481_MONOMER or MetaCyc_GHR7_1841_MONOMER or MetaCyc_GHR7_1917_MONOMER

788. MNXR62606_i, EC 3.1.1.29
   H2O + Asn-tRNA(Asn) ⇌ 2 H(+) + L-asparagine zwitterion + tRNA(Asn)  (intracellular)
   Genes: MetaCyc_GHR7_2876_MONOMER

789. MNXR24139_i, EC 3.2.2.23
   an AP(apurinic or apyrimidinic) site created by glycosylic bond cleavage ⇌ a damaged DNA (purine or pyrimidine)  (intracellular)
   Genes: MetaCyc_GHR7_2869_MONOMER

790. D-arabinose-5-phosphate aldose-ketose-isomerase (MNXR300_i), EC 5.3.1.13
   D-arabinose 5-phosphate ⇌ D-ribulose 5-phosphate(2-)  (intracellular)
   Genes: MetaCyc_GHR7_2857_MONOMER
   KEGG R01530

791. MNXR62102_i, EC 2.5.1.17
   ATP + cob(I)yrinate a,c-diamide ⇌ adenosylcob(III)yrinate a,c-diamide + triphosphate(4-)  (intracellular)
   Genes: MetaCyc_GHR7_759_MONOMER or MetaCyc_GHR7_1698_MONOMER

792. MNXR61487_i, EC 2.1.1.63
   a DNA containing 6-O-methylguanine + peptidyl-cysteine ⇌ DNA (without 6-O-methylguanine) + a protein-S-methyl-L-cysteine  (intracellular)
   Genes: MetaCyc_GHR7_3521_MONOMER

793. MNXR19906_i, EC 3.4.21.88
   cleaved repressor LexA ⇌ repressor LexA  (intracellular)
   Genes: MetaCyc_GHR7_1646_MONOMER

794. MNXR62109_i, EC 3.7.1.-
   H(+) + 5-dehydro-2-deoxy-D-gluconate ⇌ H(+) + 3D-3,5/4-trihydroxycyclohexane-1,2-dione + H2O  (intracellular)

795. MNXR56795_i, EC 4.2.1.44
   H(+) + 3D-3,5/4-trihydroxycyclohexane-1,2-dione + H2O ⇌ 2D-2,3,5/4,6-pentahydroxycyclohexanone  (intracellular)
   Genes: MetaCyc_GHR7_1468_MONOMER

796. ATP:1,6-anhydro-N-acetylmuramate 6-phosphotransferase (MNXR726_i), EC 2.7.1.170
   H2O + 1,6-anhydro-N-acetyl-beta-muramate + ATP ⇌ H(+) + N-acetyl-beta-muramate 6-phosphate + ADP  (intracellular)
   Genes: MetaCyc_GHR7_705_MONOMER
   KEGG R09640

797. MNXR61729_i, EC 3.2.1.89
   H2O + a plant arabinogalactan type I ⇌ a galactotetraose  (intracellular)
   Genes: MetaCyc_GHR7_3363_MONOMER

798. MNXR24206_i, EC 2.7.7.-
   an insertion sequence element IS30 ⇌ an insertion sequence IS30 with integrated transposon  (intracellular)
   Genes: MetaCyc_GHR7_3306_MONOMER or MetaCyc_GHR7_3353_MONOMER or MetaCyc_GHR7_3381_MONOMER

799. 3-Hydroxy-2-methylpropanoyl-CoA hydrolase (MNXR5724_i), EC 3.1.2.4
   H(+) + CoA + 3-hydroxy-2-isobutyrate ⇌ 3-hydroxy-2-methylpropanoyl-CoA(4-) + H2O  (intracellular)
   Genes: MetaCyc_GHR7_5032_MONOMER
   KEGG R03352

800. MNXR62029_i, EC 4.2.1.17
   H2O + methylacrylyl-CoA ⇌ 3-hydroxy-2-methylpropanoyl-CoA(4-)  (intracellular)
   Genes: MetaCyc_GHR7_3325_MONOMER or MetaCyc_GHR7_3328_MONOMER or MetaCyc_GHR7_4151_MONOMER or MetaCyc_GHR7_4602_MONOMER or MetaCyc_GHR7_5032_MONOMER or MetaCyc_GHR7_5589_MONOMER or MetaCyc_GHR7_3627_MONOMER or MetaCyc_GHR7_5033_MONOMER or MetaCyc_GHR7_5313_MONOMER or MetaCyc_GHR7_5587_MONOMER or MetaCyc_GHR7_5716_MONOMER or MetaCyc_GHR7_181_MONOMER or MetaCyc_GHR7_182_MONOMER or MetaCyc_GHR7_557_MONOMER or MetaCyc_GHR7_560_MONOMER or MetaCyc_GHR7_1605_MONOMER or MetaCyc_GHR7_2293_MONOMER or MetaCyc_GHR7_2789_MONOMER or MetaCyc_GHR7_2982_MONOMER

801. beta-Lactamhydrolase (MNXR37040_i), EC 3.5.2.6
   beta-lactam + H2O ⇌ a substituted β-amino acid  (intracellular)
   Genes: MetaCyc_GHR7_6269_MONOMER or MetaCyc_GHR7_3548_MONOMER or MetaCyc_GHR7_2659_MONOMER or MetaCyc_GHR7_6157_MONOMER or MetaCyc_GHR7_3451_MONOMER or MetaCyc_GHR7_4673_MONOMER or MetaCyc_GHR7_5003_MONOMER
   KEGG R03743

802. MNXR20037_i, EC 5.3.3.14
   a cis-Δ3-decenoyl-[acp] ⇌ a trans-Δ2-decenoyl-[acp]  (intracellular)

803. MNXR62919_i, EC 3.1.3.27
   H2O + phosphatidylglycerophosphate (1-octadecenoyl(9Z), 2-palmitoyl) ⇌ phosphate + 1-18:1-2-16:0-phosphatidylglycerol  (intracellular)
   Genes: MetaCyc_GHR7_651_MONOMER

804. MNXR32942_i, EC 5.3.1.5
   aldehydo-D-xylose ⇌ D-xylulose  (intracellular)
   Genes: MetaCyc_GHR7_6825_MONOMER

805. MNXR5372_i, EC 2.7.1.17
   H(+) + D-xylulose 5-phosphate(2-) + ADP ⇌ ATP + D-xylulose  (intracellular)
   Genes: MetaCyc_GHR7_6824_MONOMER or MetaCyc_GHR7_5874_MONOMER or MetaCyc_GHR7_2656_MONOMER or MetaCyc_GHR7_4890_MONOMER

806. MNXR22022_i, EC 3.1.1.1
   H2O + benzyl-6-hydroxy-2-cyclohexene-on-oyl ⇌ H(+) + benzyl alcohol + 6-hydroxy-2-cyclohexen-one-carboxylate  (intracellular)
   Genes: MetaCyc_GHR7_4140_MONOMER or MetaCyc_GHR7_2673_MONOMER

807. MNXR22021_i, EC 3.1.1.1
   H2O + salicyl-6-hydroxy-2-cyclohexene-on-oyl ⇌ H(+) + salicyl alcohol + 6-hydroxy-2-cyclohexen-one-carboxylate  (intracellular)
   Genes: MetaCyc_GHR7_4140_MONOMER or MetaCyc_GHR7_2673_MONOMER

808. MNXR24324_i, EC 3.1.13.1
   AMP + RNase II substrate with no poly-A tail ⇌ RNase II poly-A substrate mRNA  (intracellular)
   Genes: MetaCyc_GHR7_634_MONOMER or MetaCyc_GHR7_1143_MONOMER or MetaCyc_GHR7_2368_MONOMER or MetaCyc_GHR7_1590_MONOMER

809. MNXR20822_i, EC 2.3.1.-
   a (R)-3-hydroxycerotoyl-[acp] ⇌ a trans-hexacos-2-enoyl-[acp] + H2O  (intracellular)

810. MNXR10991_i, EC 3.5.2.2
   H(+) + N-carbamoylglycine ⇌ hydantoin + H2O  (intracellular)
   Genes: MetaCyc_GHR7_6323_MONOMER or MetaCyc_GHR7_6703_MONOMER

811. MNXR24228_i, EC 3.5.1.28
   GlcNAc-1,6-anhMurNAc-L-Ala-γ-D-Glu-DAP-D-Ala + H2O ⇌ N-acetyl-β-D-glucosamine(anhydrous)-N-acetylmuramate + L-alanyl-gamma-D-glutamyl-meso-diaminopimelate-D-alanine  (intracellular)
   Genes: MetaCyc_GHR7_615_MONOMER or MetaCyc_GHR7_2633_MONOMER

812. MNXR63890_i, EC 3.2.1.52
   N-acetyl-beta-D-glucosamine + 1,6-anhydro-N-acetyl-beta-muramate ⇌ N-acetyl-β-D-glucosamine(anhydrous)-N-acetylmuramate + H2O  (intracellular)
   Genes: MetaCyc_GHR7_1172_MONOMER or MetaCyc_GHR7_2892_MONOMER

813. MNXR26737_i, EC 3.4.17.13
   H2O + L-alanyl-gamma-D-glutamyl-meso-diaminopimelate-D-alanine ⇌ L-alanyl-gamma-D-glutamyl-meso-diaminopimelate + D-alanine zwitterion  (intracellular)
   Genes: MetaCyc_GHR7_2017_MONOMER

814. MNXR19855_i, EC 3.4.17.13
   D-alanine zwitterion + N-Acetyl-D-glucosaminyl-N-acetylmuramoyl-L-Ala-D-glutamyl-6-carboxy-L-lysine ⇌ N-Acetyl-D-glucosaminyl-N-acetylmuramoyl-L-Ala-D-glutamyl-6-carboxy-L-lysyl-D-alanine + H2O  (intracellular)
   Genes: MetaCyc_GHR7_2017_MONOMER

815. D-Ala-D-Ala dipeptidase (MNXR612_i), EC 3.4.13.22, 3.4.17.14
   H2O + D-alanyl-D-alanine ⇌ 2 D-alanine zwitterion  (intracellular)
   Genes: MetaCyc_GHR7_4664_MONOMER
   KEGG R07651

816. MNXR21182_i
   4 H2O + 2 a peptidoglycan dimer (mycobacteria) ⇌ H(+) + a peptidoglycan with D,D cross-links (mycobacteria) + 4 D-alanine zwitterion + ω, mono-trans,octa-cis-decaprenyl diphosphate  (intracellular)
   Genes: MetaCyc_GHR7_5518_MONOMER

817. MNXR21372_i, EC 2.4.1.-
   H(+) + ω, mono-trans,octa-cis-decaprenyl diphosphate + a peptidoglycan dimer (mycobacteria) ⇌ 2 N-acetylglucosamine--N-acetylmuramyl-(pentapeptide) pyrophosphoryl-decaprenol  (intracellular)
   Genes: MetaCyc_GHR7_5518_MONOMER

818. MNXR21181_i
   4 H2O + 2 a peptidoglycan dimer (mycobacteria) ⇌ H(+) + a peptidoglycan with L,D cross-links (mycobacteria) + 4 D-alanine zwitterion + ω, mono-trans,octa-cis-decaprenyl diphosphate  (intracellular)

819. MNXR62278_i, EC 3.4.16.4
   H(+) + a peptidoglycan with D,D cross-link (S. aureus) + 4 D-alanine zwitterion + Undecaprenyl diphosphate ⇌ 2 a peptidoglycan dimer (S. aureus) + 3 H2O  (intracellular)
   Genes: MetaCyc_GHR7_2689_MONOMER or MetaCyc_GHR7_2964_MONOMER

820. MNXR62347_i, EC 2.4.1.129
   H(+) + a peptidoglycan dimer (S. aureus) + Undecaprenyl diphosphate ⇌ 2 undecaprenyldiphospho-N-acetyl-(N-acetylglucosaminyl)muramoyl-L-alanyl-D-isoglutaminyl-(glycyl)5-L-lysyl-D-alanyl-D-alanine  (intracellular)
   Genes: MetaCyc_GHR7_4301_MONOMER or MetaCyc_GHR7_4435_MONOMER or MetaCyc_GHR7_5334_MONOMER or MetaCyc_GHR7_5518_MONOMER or MetaCyc_GHR7_402_MONOMER or MetaCyc_GHR7_574_MONOMER or MetaCyc_GHR7_3184_MONOMER

821. MNXR19851_i, EC 3.4.16.4
   D-alanine zwitterion + a N-acetylglucosamine--N-acetylmuramyl-(tetrapeptide) pyrophosphoryl-undecaprenol ⇌ a lipid II + H2O  (intracellular)
   Genes: MetaCyc_GHR7_2689_MONOMER or MetaCyc_GHR7_2964_MONOMER

822. MNXR62358_i, EC 3.4.16.4
   H(+) + a peptidoglycan with D,D cross-link (E. faecium) + 4 D-alanine zwitterion + Undecaprenyl diphosphate ⇌ 2 a peptidoglycan dimer (E. faeciums) + 3 H2O  (intracellular)
   Genes: MetaCyc_GHR7_2689_MONOMER or MetaCyc_GHR7_2964_MONOMER

823. MNXR62357_i, EC 2.4.1.129
   H(+) + a peptidoglycan dimer (E. faeciums) + Undecaprenyl diphosphate ⇌ 2 N-acetylmuramoyl-L-alanyl-D-isoglutaminyl-N-(β-D-asparaginyl)-L-lysyl-D-alanyl-D-alanine-diphosphoundecaprenyl-N-acetylglucosamine  (intracellular)
   Genes: MetaCyc_GHR7_4301_MONOMER or MetaCyc_GHR7_4435_MONOMER or MetaCyc_GHR7_5334_MONOMER or MetaCyc_GHR7_5518_MONOMER or MetaCyc_GHR7_402_MONOMER or MetaCyc_GHR7_574_MONOMER or MetaCyc_GHR7_3184_MONOMER

824. MNXR62348_i, EC 3.4.16.4
   a peptidoglycan dimer (meso-diaminopimelate containing) + 2 H2O ⇌ a peptidoglycan with D,D cross-links (meso-diaminopimelate containing) + 2 D-alanine zwitterion + Undecaprenyl diphosphate  (intracellular)
   Genes: MetaCyc_GHR7_2689_MONOMER or MetaCyc_GHR7_2964_MONOMER

825. MNXR61525_i, EC 2.4.1.129
   undecaprenyldiphosphonato-N-acetyl-(N-acetylglucosaminyl)muramoyl-L-alanyl-gamma-D-glutamyl-L-lysyl-D-alanyl-D-alanine + peptidoglycan ⇌ peptidoglycan + Undecaprenyl diphosphate  (intracellular)
   Genes: MetaCyc_GHR7_4301_MONOMER or MetaCyc_GHR7_4435_MONOMER or MetaCyc_GHR7_5334_MONOMER or MetaCyc_GHR7_5518_MONOMER or MetaCyc_GHR7_402_MONOMER or MetaCyc_GHR7_574_MONOMER or MetaCyc_GHR7_3184_MONOMER

826. MNXR62355_i, EC 2.4.1.129
   H(+) + a peptidoglycan dimer (tetrapeptide) + Undecaprenyl diphosphate ⇌ 2 N-acetylmuramoyl-L-alanyl-D-isoglutaminyl-N-(β-D-asparaginyl)-L-lysyl-D-alanine-diphosphoundecaprenyl-N-acetylglucosamine  (intracellular)
   Genes: MetaCyc_GHR7_4301_MONOMER or MetaCyc_GHR7_4435_MONOMER or MetaCyc_GHR7_5334_MONOMER or MetaCyc_GHR7_5518_MONOMER or MetaCyc_GHR7_402_MONOMER or MetaCyc_GHR7_574_MONOMER or MetaCyc_GHR7_3184_MONOMER

827. MNXR63920_i, EC 2.4.1.129
   H(+) + a peptidoglycan dimer (meso-diaminopimelate containing) + Undecaprenyl diphosphate ⇌ 2 N-acetylmuramoyl-L-alanyl-D-glutamyl-meso-2,6-diaminopimelyl-D-alanyl-D-alanine-diphosphoundecaprenyl-N-acetylglucosamine  (intracellular)
   Genes: MetaCyc_GHR7_636_MONOMER or MetaCyc_GHR7_4301_MONOMER or MetaCyc_GHR7_4435_MONOMER or MetaCyc_GHR7_5334_MONOMER or MetaCyc_GHR7_5518_MONOMER or MetaCyc_GHR7_402_MONOMER or MetaCyc_GHR7_574_MONOMER or MetaCyc_GHR7_3184_MONOMER

828. MNXR24544_i, EC 2.3.1.-
   a (R)-3-hydroxylignoceroyl-[acp] ⇌ a trans-tetracos-2-enoyl-[acp] + H2O  (intracellular)

829. MNXR24494_i, EC 2.3.1.-
   a (R)-3-hydroxyarachidoyl-[acp] ⇌ a trans-eicos-2-enoyl-[acp] + H2O  (intracellular)

830. D-glycero-beta-D-manno-heptose-7-phosphate aldose-ketose-isomerase (MNXR19002_i), EC 5.3.1.28
   sedoheptulose 7-phosphate(2-) ⇌ D-glycero-D-manno-heptose 7-phosphate  (intracellular)
   Genes: MetaCyc_GHR7_296_MONOMER
   KEGG R09768

831. MNXR58824_i, EC 2.7.1.167
   H(+) + D-glycero-beta-D-manno-heptose 1,7-bisphosphate + ADP ⇌ D-glycero-D-manno-heptose 7-phosphate + ATP  (intracellular)
   Genes: MetaCyc_GHR7_1083_MONOMER

832. MNXR55552_i, EC 2.7.6.5
   H(+) + guanosine 3',5'-bis(diphosphate) + AMP ⇌ ATP + GDP(2-)  (intracellular)
   Genes: MetaCyc_GHR7_1028_MONOMER or MetaCyc_GHR7_1512_MONOMER

833. RXN-14063
   adenosylcobinamide + GTP ⇌ adenosylcobinamide phosphate(1-) + GDP(2-) + H(+)  (intracellular)

834. MNXR61609_i, EC 2.7.1.156
   H(+) + a purine diphosphate + adenosylcobinamide phosphate(1-) ⇌ a purine triphosphate + adenosylcobinamide  (intracellular)
   Genes: MetaCyc_GHR7_2516_MONOMER

835. MNXR63988_i, EC 1.17.4.-
   H2O + dGDP + an oxidized NrdH glutaredoxin-like protein ⇌ GDP(2-) + a reduced NrdH glutaredoxin-like protein  (intracellular)

836. MNXR63987_i, EC 1.17.4.-
   H2O + dADP + an oxidized NrdH glutaredoxin-like protein ⇌ ADP + a reduced NrdH glutaredoxin-like protein  (intracellular)

837. MNXR62119_i, EC 1.17.4.-
   CDP + an oxidized NrdH glutaredoxin-like protein ⇌ H2O + dCDP + a reduced NrdH glutaredoxin-like protein  (intracellular)

838. MNXR63986_i, EC 1.17.4.-
   UDP + a reduced NrdH glutaredoxin-like protein ⇌ H2O + dUDP + an oxidized NrdH glutaredoxin-like protein  (intracellular)

839. MNXR9196_i, EC 5.4.99.19
   a 16S rRNA pseudouridine516 ⇌ a 16S rRNA uridine516  (intracellular)
   Genes: MetaCyc_GHR7_1538_MONOMER or MetaCyc_GHR7_2072_MONOMER or MetaCyc_GHR7_2557_MONOMER or MetaCyc_GHR7_2595_MONOMER

840. MNXR24256_i, EC 5.1.3.-, 5.1.3.n3
   beta-L-rhamnopyranose ⇌ alpha-L-rhamnopyranose  (intracellular)
   Genes: MetaCyc_GHR7_6719_MONOMER

841. MNXR11325_i, EC 2.7.8.26
   H(+) + GMP(3-) + adenosylcobalamin 5'-phosphate ⇌ adenosylcobinamide-GDP + alpha-ribazole 5'-phosphate(2-)  (intracellular)
   Genes: MetaCyc_GHR7_2521_MONOMER

842. MNXR20547_i, EC 1.5.99.11
   5-methyl-5,6,7,8-tetrahydromethanopterin + an oxidized factor F420 ⇌ a reduced cofactor F420 + 5,10-methylenetetrahydromethanopterin(3-)  (intracellular)
   Genes: MetaCyc_GHR7_6658_MONOMER

843. MNXR20621_i, EC 1.11.1.7
   2 H2O + 2 a phenoxyl radical of a phenolic donor ⇌ a phenolic donor + hydrogen peroxide  (intracellular)
   Genes: MetaCyc_GHR7_836_MONOMER

844. MNXR61838_i, EC 5.99.1.3
   ATP + double-stranded DNA ⇌ a negatively supercoiled DNA + ADP + phosphate  (intracellular)
   Genes: MetaCyc_GHR7_1071_MONOMER or MetaCyc_GHR7_3_MONOMER or MetaCyc_GHR7_2427_MONOMER

845. MNXR20040_i, EC 5.99.1.2
   a negatively supercoiled DNA ⇌ a relaxed DNA  (intracellular)
   Genes: MetaCyc_GHR7_6076_MONOMER or MetaCyc_GHR7_2426_MONOMER or MetaCyc_GHR7_3202_MONOMER

846. MNXR9339_i, EC 3.1.3.73
   H2O + adenosylcobalamin 5'-phosphate ⇌ adenosylcobalamin + phosphate  (intracellular)

847. MNXR24216_i, EC 3.2.2.20
   3-methyladenine + a DNA containing a purinic site ⇌ a DNA with alkylated adenine + H2O  (intracellular)
   Genes: MetaCyc_GHR7_250_MONOMER

848. Aliphatic amide hydro-lyase (MNXR35772_i), EC 4.2.1.84
   H2O + a nitrile ⇌ fatty amide  (intracellular)
   Genes: MetaCyc_GHR7_4357_MONOMER or MetaCyc_GHR7_4358_MONOMER
   KEGG R02826

849. MNXR63873_i, EC 2.7.7.-
   single-stranded DNA ⇌ a short RNA Segment  (intracellular)
   Genes: MetaCyc_GHR7_3958_MONOMER

850. MNXR23805_i
   CoA + ATP + (3S)-3-isopropenyl-6-oxoheptanoate ⇌ (3S)-3-isopropenyl-6-oxoheptanoyl-CoA + ADP + phosphate  (intracellular)

851. MNXR23801_i
   H(+) + (1R,4S)-1-hydroxylimonen-2-one + reduced DCPIP ⇌ (1R,2R,4S)-limonene-1,2-diol + 2,6-dichloroindophenol  (intracellular)
   Genes: MetaCyc_GHR7_6720_MONOMER

852. MNXR63859_i, EC 3.1.11.5
   double-stranded DNA ⇌ a 5'-phosphooligonucleotide  (intracellular)
   Genes: MetaCyc_GHR7_1251_MONOMER or MetaCyc_GHR7_1252_MONOMER or MetaCyc_GHR7_1253_MONOMER

853. MNXR2850_i, EC 5.3.1.12
   D-galacturonate ⇌ D-tagaturonate  (intracellular)

854. MNXR61951_i, EC 2.4.1.-
   H(+) + dTDP + alpha-D-FucNAc4-(1->4)-beta-D-ManNAcA-(1->4)-D-GlcNAc-undecaprenyl diphosphate ⇌ beta-D-ManNAcA-(1->4)-alpha-D-GlcNAc-1-diphospho-ditrans,octacis-undecaprenol + dTDP-4-acetamido-4,6-dideoxy-D-galactose  (intracellular)

855. MNXR2316_i, EC 6.3.3.2
   (6R)-5,10-methenyltetrahydrofolate + ADP + phosphate ⇌ (6S)-5-formyltetrahydrofolate(2-) + ATP  (intracellular)
   Genes: MetaCyc_GHR7_3106_MONOMER

856. MNXR62226_i, EC 4.1.2.25
   glycolaldehyde + 2-amino-6-(hydroxymethyl)-7,8-dihydropteridin-4-ol ⇌ 7,8-dihydromonapterin  (intracellular)
   Genes: MetaCyc_GHR7_5222_MONOMER or MetaCyc_GHR7_3050_MONOMER

857. MNXR20571_i, EC 5.1.3.8
   an N-acyl-D-mannosamine ⇌ an N-acyl-D-glucosamine  (intracellular)
   Genes: MetaCyc_GHR7_3044_MONOMER

858. MNXR24434_i, EC 3.1.3.12
   trehalose-trans-methoxy-mono-mycolate + phosphate ⇌ 6-O-trans-methoxy-mycolyl-trehalose-6-phosphate + H2O  (intracellular)
   Genes: MetaCyc_GHR7_1194_MONOMER

859. MNXR61953_i, EC 3.1.1.25
   H(+) + D-galactonate ⇌ D-glucono-1,4-lactone + H2O  (intracellular)

860. MNXR63918_i, EC 3.1.2.-
   H2O + 3-trans,5-cis-tetradecadienoyl-CoA ⇌ H(+) + CoA + 3-trans,5-cis-tetradecadienoate  (intracellular)

861. MNXR24433_i, EC 3.1.3.12
   trehalose-cis-methoxy-mono-mycolate + phosphate ⇌ 6-O-cis-methoxy-mycolyl-trehalose-6-phosphate + H2O  (intracellular)
   Genes: MetaCyc_GHR7_1194_MONOMER

862. MNXR63919_i
   3-trans,5-cis-tetradecadienoyl-CoA ⇌ 2-trans,5-cis-tetradecadienoyl-CoA  (intracellular)

863. MNXR24269_i
   H2O + 2-trans,5-cis-tetradecadienoyl-CoA ⇌ 3-hydroxy-5-cis-tetradecenoyl-CoA  (intracellular)
   Genes: MetaCyc_GHR7_3325_MONOMER or MetaCyc_GHR7_3328_MONOMER or MetaCyc_GHR7_4151_MONOMER or MetaCyc_GHR7_4602_MONOMER or MetaCyc_GHR7_5032_MONOMER or MetaCyc_GHR7_5589_MONOMER

864. MNXR19655_i, EC 3.1.22.4
   DNA combined with exogenous DNA to form a recombinational junction ⇌ resolution of recombinational junction formation of two intact strands  (intracellular)
   Genes: MetaCyc_GHR7_711_MONOMER or MetaCyc_GHR7_713_MONOMER

865. MNXR21736_i, EC 1.11.1.19
   4 H(+) + phthalate(2-) + 2,2'-disulfonyl azobenzene + 3-[(4-amino-6-chloro-1,3,5-triazin-2-yl)amino]benzenesulfonate ⇌ Reactive Blue 5 + hydrogen peroxide  (intracellular)
   Genes: MetaCyc_GHR7_6511_MONOMER or MetaCyc_GHR7_3871_MONOMER

866. MNXR24436_i, EC 3.1.3.12
   trehalose-trans-keto-mono-mycolate + phosphate ⇌ 6-O-trans-keto-mycolyl-trehalose-6-phosphate + H2O  (intracellular)
   Genes: MetaCyc_GHR7_1194_MONOMER

867. MNXR61929_i, EC 4.1.99.3
   cyclobutadipyrimidine ⇌ DNA-Adjacent-Pyrimidines  (intracellular)
   Genes: MetaCyc_GHR7_2238_MONOMER

868. MNXR24432_i, EC 3.1.3.12
   alpha,alpha'-trehalose 6-mycolate + phosphate ⇌ 6-O-mycolyl-trehalose-6-phosphate + H2O  (intracellular)
   Genes: MetaCyc_GHR7_1194_MONOMER

869. MNXR24435_i, EC 3.1.3.12
   trehalose-cis-keto-mono-mycolate + phosphate ⇌ 6-O-cis-keto-mycolyl-trehalose-6-phosphate + H2O  (intracellular)
   Genes: MetaCyc_GHR7_1194_MONOMER

870. RXN-14006
   S-methyl-5-thio-D-ribulose 1-phosphate(2-) ⇌ 1-methylthio-xylulose 5-phosphate: C6H11O7PS  (intracellular)

871. MNXR24217_i, EC 3.2.1.-
   a peptidoglycan polymer ⇌ a peptidoglycan polymer with GlcNAc end + a peptidoglycan polymer with 1,6-anhydromuropeptide end  (intracellular)
   Genes: MetaCyc_GHR7_1087_MONOMER

872. MNXR24190_i, EC 6.5.1.-
   a 3' half-tRNA molecule with a hydroxyl on its 5' end ⇌ a ligated tRNA  (intracellular)
   Genes: MetaCyc_GHR7_420_MONOMER or MetaCyc_GHR7_2032_MONOMER

873. MNXR24138_i, EC 4.2.99.18
   a DNA containing a apyrimidinic site ⇌ a damaged DNA pyrimidine  (intracellular)
   Genes: MetaCyc_GHR7_3176_MONOMER

874. MNXR20028_i, EC 4.2.99.18
   a 3'-terminal unsaturated sugar + a 5'-phosphopolynucleotide ⇌ a DNA containing abasic site  (intracellular)
   Genes: MetaCyc_GHR7_2394_MONOMER or MetaCyc_GHR7_3176_MONOMER

875. MNXR9823_i, EC 3.3.2.8
   H2O + (4R)-limonene 1alpha,2alpha-epoxide ⇌ (1S,2S,4R)-limonene-1,2-diol  (intracellular)
   Genes: MetaCyc_GHR7_5455_MONOMER

876. MNXR20666_i, EC 3.1.3.48
   H2O + a protein-L-tyrosine phosphate ⇌ a [protein]-L-tyrosine + phosphate  (intracellular)
   Genes: MetaCyc_GHR7_3268_MONOMER or MetaCyc_GHR7_3895_MONOMER or MetaCyc_GHR7_1415_MONOMER or MetaCyc_GHR7_2186_MONOMER

877. MNXR6608_i, EC 3.3.2.8
   limonene 1,2-epoxide + H2O ⇌ limonene-1,2-diol  (intracellular)
   Genes: MetaCyc_GHR7_5455_MONOMER

878. MNXR20038_i, EC 5.3.4.1
   a protein with correct disulfide bonds ⇌ a protein with incorrect disulfide bonds  (intracellular)
   Genes: MetaCyc_GHR7_6884_MONOMER

879. MNXR20475_i, EC 2.7.1.95
   H(+) + a kanamycin-3-phosphate + ADP ⇌ kanamycins + ATP  (intracellular)
   Genes: MetaCyc_GHR7_3748_MONOMER or MetaCyc_GHR7_5921_MONOMER or MetaCyc_GHR7_1809_MONOMER or MetaCyc_GHR7_1814_MONOMER or MetaCyc_GHR7_2783_MONOMER

880. MNXR56429_i, EC 3.1.3.3
   H(+) + serine zwitterion + phosphate ⇌ H(+) + O-phosphonatooxyserine(2-) + H2O  (intracellular)
   Genes: MetaCyc_GHR7_1824_MONOMER

881. MNXR20567_i, EC 2.7.1.59
   H(+) + N-acetyl-D-glucosamine 6-phosphate + ADP ⇌ N-acetyl-beta-D-glucosamine + ATP  (intracellular)

882. MNXR49336_i, EC 5.2.1.8
   peptidylproline (ω = 180) ⇌ peptidylproline (ω = 0)  (intracellular)
   Genes: MetaCyc_GHR7_2139_MONOMER or MetaCyc_GHR7_2570_MONOMER or MetaCyc_GHR7_3909_MONOMER or MetaCyc_GHR7_2138_MONOMER

883. MNXR48354_i, EC 5.4.99.12
   a tRNA pseudouridine38-40 ⇌ a tRNA uridine38-40  (intracellular)
   Genes: MetaCyc_GHR7_1145_MONOMER or MetaCyc_GHR7_4030_MONOMER

884. MNXR24194_i, EC 5.99.1.-
   a DNA segment ⇌ a DNA segment in reverse orientation  (intracellular)
   Genes: MetaCyc_GHR7_2722_MONOMER

885. MNXR20632_i, EC 2.7.11.5
   a phosphorylated isocitrate dehydrogenase + ADP ⇌ an isocitrate dehydrogenase + ATP  (intracellular)
   Genes: MetaCyc_GHR7_2997_MONOMER

886. Nomega,Nomega'-dimethyl-L-arginine dimethylamidohydrolase (MNXR7023_i), EC 3.5.3.18
   H2O + N(omega),N(omega)-dimethyl-L-arginine ⇌ L-citrulline zwitterion + dimethylaminium  (intracellular)
   Genes: MetaCyc_GHR7_4017_MONOMER
   KEGG R02513

887. MNXR24096_i, EC 1.14.13.105
   H(+) + 3-isopropenyl-6-oxoheptanoate ⇌ 7-hydroxy-4-isopropenyl-7-methyloxepan-2-one  (intracellular)

888. MNXR20792_i
   (S)-4,5-dihydroxypentane-2,3-dione ⇌ (2S,4S)-2-methyl-2,4-dihydroxydihydrofuran-3-one  (intracellular)

889. MNXR20794_i
   H2O + (2S,4S)-2-methyl-2,4-dihydroxydihydrofuran-3-one ⇌ (2S,4S)-2-methyl-2,3,3,4-tetrahydroxytetrahydrofuran  (intracellular)

890. MNXR56106_i
   H(+) + picolinate + H2O ⇌ 2-aminomuconic 6-semialdehyde  (intracellular)

891. MNXR62124_i
   (S)-4,5-dihydroxypentane-2,3-dione ⇌ (2R,4S)-2-methyl-2,4-dihydroxydihydrofuran-3-one  (intracellular)

892. MNXR62125_i
   H2O + (2R,4S)-2-methyl-2,4-dihydroxydihydrofuran-3-one ⇌ (2R,4S)-2-methyltetrahydrofuran-2,3,3,4-tetrol  (intracellular)

893. MNXR20312_i
   a protein with oxidized disulfide bonds ⇌ a protein with reduced sulfide groups  (intracellular)
   Genes: MetaCyc_GHR7_6940_MONOMER or MetaCyc_GHR7_6945_MONOMER or MetaCyc_GHR7_6994_MONOMER or MetaCyc_GHR7_3338_MONOMER or MetaCyc_GHR7_5547_MONOMER or MetaCyc_GHR7_861_MONOMER or MetaCyc_GHR7_870_MONOMER

894. MNXR63002_i
   2-Hydroxy-2,4-pentadienoate ⇌ (3Z)-2-oxopent-3-enoate  (intracellular)

895. MNXR61689_i, EC 3.2.1.14
   H2O + chitin ⇌ chitodextrin  (intracellular)
   Genes: MetaCyc_GHR7_1716_MONOMER

896. MNXR62643_i, EC 3.2.1.14
   H2O + chitodextrin ⇌ N,N'-diacetylchitobiose  (intracellular)
   Genes: MetaCyc_GHR7_1716_MONOMER

897. MNXR62645_i, EC 3.2.1.52
   H2O + beta-D-GlcpNAc-(1->4)-beta-D-GlcpNAc-(1->4)-beta-D-GlcpNAc ⇌ N-acetyl-D-glucosamine + N,N'-diacetylchitobiose  (intracellular)
   Genes: MetaCyc_GHR7_1172_MONOMER or MetaCyc_GHR7_2892_MONOMER

898. MNXR62644_i, EC 3.2.1.14
   H2O + chitodextrin ⇌ beta-D-GlcpNAc-(1->4)-beta-D-GlcpNAc-(1->4)-beta-D-GlcpNAc  (intracellular)
   Genes: MetaCyc_GHR7_1716_MONOMER

899. BIOMASS_REACTION
   glycine + L-tyrosine zwitterion + L-aspartate(1-) + L-lysinium(1+) + L-threonine zwitterion + L-isoleucine zwitterion + L-leucine zwitterion + L-valine zwitterion + L-argininium(1+) + L-asparagine zwitterion + glutamate(1-) + L-glutamine zwitterion + L-proline + L-histidine zwitterion + L-alanine zwitterion + L-serine + L-cysteine zwitterion + L-methionine zwitterion + L-phenylalanine + L-tryptophan zwitterion + AMP + GMP(3-) + CMP + UMP(2-) + dAMP + dGMP(2-) + dCMP(2-) + dTMP + glycogen + ATP → ADP + phosphate + biomass  (biomass)

900. MNXR62024_i, EC 1.3.8.-
   H(+) + isobutyryl-CoA + FAD ⇌ H(+) + FADH2 + methylacrylyl-CoA  (intracellular)
   Genes: MetaCyc_GHR7_5037_MONOMER

901. MNXR63593_i, EC 1.11.1.7
   hydrogen peroxide + 2 Betanidin ⇌ betanidin quinone + 2 H2O + Betanidin  (intracellular)
   Genes: MetaCyc_GHR7_836_MONOMER

902. MNXR20341_i, EC 3.6.1.11
   H2O + long chain polyphosphate ⇌ long chain polyphosphate + phosphate  (intracellular)
   Genes: MetaCyc_GHR7_1345_MONOMER

903. MNXR20651_i, EC 2.7.4.1
   ATP + long chain polyphosphate ⇌ long chain polyphosphate + ADP  (intracellular)
   Genes: MetaCyc_GHR7_1344_MONOMER

904. MNXR6708_i, EC 5.3.3.10
   (3E)-5-oxopent-3-ene-1,2,5-tricarboxylate ⇌ (3E)-5-oxopent-3-ene-1,2,5-tricarboxylate  (intracellular)
   Genes: MetaCyc_GHR7_4309_MONOMER or MetaCyc_GHR7_6999_MONOMER or MetaCyc_GHR7_6686_MONOMER or MetaCyc_GHR7_4305_MONOMER or MetaCyc_GHR7_4306_MONOMER or MetaCyc_GHR7_5117_MONOMER or MetaCyc_GHR7_5601_MONOMER

905. MNXR19827_i, EC 3.4.11.-, 3.4.11.2, 3.4.21.-
   polypeptide ⇌ 2 polypeptide  (intracellular)
   Genes: MetaCyc_GHR7_1046_MONOMER